De Novo Triacylglycerol Biosynthesis TG(18:1(11Z)/22:0/18:2(9Z,12Z)) (SMP0171060)

Organism: Rattus norvegicus
Category: Metabolite Pathway / Metabolic
Propagated by homology from SMP0021750

Summary:
A triglyceride (TG, triacylglycerol, TAG, or triacylglyceride) is an ester derived from glycerol and three fatty acids. Triglycerides are the main constituents of body fat in humans and other animals, as well as vegetable fat. They are also present in the blood to enable the bidirectional transference of adipose fat and blood glucose from the liver, and are a major component of human skin oils. (Wikipedia) De novo biosynthesis of triglycerides is also known as the phosphatidic acid pathway, and it is mainly associated with the liver and adipose tissue. All membrane-localized enzymes are coloured dark green in the image. First, dihydroxyacetone phosphate (or glycerone phosphate) from glycolysis is used by the cytosolic enzyme glycerol-3-phosphate dehydrogenase [NAD(+)] to synthesize sn-glycerol 3-phosphate. Second, the mitochondrial outer membrane enzyme glycerol-3-phosphate acyltransferase esterifies an acyl-group to the sn-1 position of sn-glycerol 3-phosphate to form 1-acyl-sn-glycerol 3-phosphate (lysophosphatidic acid or LPA). The next three steps are localized to the endoplasmic reticulum membrane. The enzyme 1-acyl-sn-glycerol-3-phosphate acyltransferase converts LPA into phosphatidic acid (1,2-diacyl-sn-glycerol 3-phosphate) by esterifying an acyl-group to the sn-2 position of the glycerol backbone. Next, magnesium-dependent phosphatidate phosphatase catalyzes the conversion of phosphatidic acid into diacylglycerol. Last, the enzyme diacylglycerol O-acyltransferase synthesizes triacylglycerol from diacylglycerol and a fatty acyl-CoA.

Proteins:
Glycerol-3-phosphate dehydrogenase [NAD(+)], cytoplasmic (Gpd1, Q5I0F4)

Metabolites:
cis-Vaccenoyl-CoA; Coenzyme A; DG(18:1(11Z)/22:0/0:0); Dihydroxyacetone phosphate; Docosanoyl-CoA; Glycerol 3-phosphate; Hydrogen Ion; Linoleoyl-CoA; LysoPA(18:1(11Z)/0:0); NAD; NADH; PA(18:1(11Z)/22:0); Phosphate; TG(18:1(11Z)/22:0/18:2(9Z,12Z)); Water

Reactions among these elements:
1. Dihydroxyacetone phosphate + NADH => Glycerol 3-phosphate + NAD; catalyst: Glycerol-3-phosphate dehydrogenase [NAD(+)], cytoplasmic
2. cis-Vaccenoyl-CoA + Glycerol 3-phosphate => Coenzyme A + LysoPA(18:1(11Z)/0:0); catalyst: Glycerol-3-phosphate acyltransferase (Gpat2), glycerol-3-phosphate acyltransferase
3. LysoPA(18:1(11Z)/0:0) + Docosanoyl-CoA => Coenzyme A + PA(18:1(11Z)/22:0); catalyst: 1-Acyl-sn-glycerol-3-phosphate acyltransferase
4. PA(18:1(11Z)/22:0) + Water => DG(18:1(11Z)/22:0/0:0) + Phosphate; catalyst: Phosphatidate phosphatase
5. DG(18:1(11Z)/22:0/0:0) + Linoleoyl-CoA => TG(18:1(11Z)/22:0/18:2(9Z,12Z)) + Coenzyme A; catalyst: Diacylglycerol O-acyltransferase

References:
PMID 15057822, PMID 22673903